Aromatic Compound degradation in Bacillus timonensis MM10403188
Subsystem of EMBL GEMs Bacillus timonensis MM10403188, a genome-scale metabolic model of Bacillus timonensis MM10403188. It holds 7 reactions and 2 genes.
The model file names no subsystems; reactions are grouped by the subsystem or pathway that their identifiers have in BiGG, VMH, KEGG or MetaCyc, so a group may be only a fragment of its pathway.

- CoA + 4 H+ + O-Succinylbenzoyl-CoA <-> Succinyl-CoA + Benzoyl-CoA in the cytosol. Benzoylsuccinyl-CoA thiolase, no gene assigned.
- 4 H+ + Succinyl-CoA + Benzoate <-> Succinate + Benzoyl-CoA in the cytosol. Succinyl:benzoate CoA transferase, no gene assigned.
- 4-Hydroxybenzoate + Succinyl-CoA <-> Succinate + 4 hydroxybenoyl CoA in the cytosol. Succinyl:4-hydroxybenzoate CoA transferase, no gene assigned.
- H2O + NAD+ + Benzaldehyde -> 2 H+ + NADH + Benzoate in the cytosol. Benzaldehyde dehydrogenase (EC 1.2.1.29), encoded by WP_010283505.1.
- ATP + CoA + 4 H+ + Benzoate -> AMP + Diphosphate + Benzoyl-CoA in the cytosol. Benzoate CoA ligase (EC 6.2.1.25), encoded by WP_010677541.1.
- H2O + NAD+ + 4-Hydroxybenzaldehyde -> 4-Hydroxybenzoate + 2 H+ + NADH in the cytosol. VNDH 2 (EC 1.2.1.64), encoded by WP_010283505.1.
- 4-Hydroxybenzoate + ATP + CoA -> AMP + Diphosphate + 4 hydroxybenoyl CoA in the cytosol. 4-hydroxybenzoate--coenzyme A ligase (EC 6.2.1.27), encoded by WP_010677541.1.